v4.1.2 (Halion1/dFBA-Y.lipo): Arginine and proline metabolism
Organism: Yarrowia lipolytica
33 reactions and 19 genes.

- H+ + S-adenosyl-L-methionine → carbon dioxide + S-adenosylmethioninamine in the cytoplasm. adenosylmethionine decarboxylase (EC 4.1.1.50), encoded by YALI0E20361g. PMID 3087344. KEGG R00178. Reaction included due to orthology with S. cerevisiae gene, added by getModelFromHomology
- putrescine + S-adenosylmethioninamine → 5'-S-methyl-5'-thioadenosine + H+ + spermidine in the cytoplasm. spermidine synthase (EC 2.5.1.16), encoded by YALI0E04763g or YALI0E33143g. KEGG R01920.
- S-adenosylmethioninamine + spermidine → 5'-S-methyl-5'-thioadenosine + H+ + spermine in the cytoplasm. spermine synthase (EC 2.5.1.22), encoded by YALI0E04763g or YALI0E33143g. KEGG R02869.
- H2O + oxygen + spermine → hydrogen peroxide + spermidine + 3-aminopropanal in the cytoplasm. poylamine oxidase (EC 1.5.3.17), encoded by YALI0B23430g. PMID 12670477. Reaction curated in iYali4.0
- acetaldehyde + H2O + NAD → acetate + 2 H+ + NADH in the mitochondrion. aldehyde dehydrogenase (acetylaldehyde, NAD) (EC 1.2.1.5), encoded by YALI0C03025g or YALI0D07942g or YALI0E00264g or YALI0F04444g. PMID 15256563. KEGG R00710. Reaction included due to orthology with S. cerevisiae gene, added by getModelFromHomology
- acetaldehyde + H2O + NADP(+) → acetate + 2 H+ + NADPH in the mitochondrion. aldehyde dehydrogenase (acetylaldehyde, NADP) (EC 1.2.1.5), encoded by YALI0C03025g or YALI0D07942g or YALI0E00264g or YALI0F04444g. PMID 15256563. KEGG R00711. Reaction included due to orthology with S. cerevisiae gene, added by getModelFromHomology
- H2O + indol-3-ylacetaldehyde + NAD → 2 H+ + indole-3-acetate + NADH in the mitochondrion. aldehyde dehydrogenase (indole-3-acetaldehyde, NAD) (EC 1.2.1.5), encoded by YALI0C03025g or YALI0D07942g or YALI0E00264g or YALI0F04444g. KEGG R02678. Reaction included due to orthology with S. cerevisiae gene, added by getModelFromHomology
- H2O + indol-3-ylacetaldehyde + NADP(+) → 2 H+ + indole-3-acetate + NADPH in the mitochondrion. aldehyde dehydrogenase (indole-3-acetaldehyde, NADP) (EC 1.2.1.5), encoded by YALI0C03025g or YALI0D07942g or YALI0E00264g or YALI0F04444g. PMID 9675847. Reaction included due to orthology with S. cerevisiae gene, added by getModelFromHomology
- 4-aminobutanal + H2O + NAD → gamma-aminobutyrate + 2 H+ + NADH in the mitochondrion. Aminobutyraldehyde dehydrogenase (EC 1.2.1.5), encoded by YALI0C03025g or YALI0D07942g or YALI0E00264g or YALI0F04444g. KEGG R02549.
- H2O + L-arginine → ornithine + urea in the cytoplasm. arginase (EC 3.5.3.1), encoded by YALI0E07535g. Reaction included due to orthology and bidirectional BLAST with S. cerevisiae gene, added by getModelFromHomology
- H+ + ornithine → carbon dioxide + putrescine in the cytoplasm. ornithine decarboxylase (EC 4.1.1.17), encoded by YALI0B11330g. Reaction included due to bidirectional BLAST with S. cerevisiae gene, added by getModelFromHomology
- 2-oxoglutarate + ornithine → L-glutamate + L-glutamic 5-semialdehyde in the cytoplasm. ornithine transaminase (EC 2.6.1.13), encoded by YALI0C04433g. Reaction included due to orthology and bidirectional BLAST with S. cerevisiae gene, added by getModelFromHomology
- 2-oxoglutarate + L-aspartate ⇌ L-glutamate + oxaloacetate in the cytoplasm. aspartate transaminase (EC 2.6.1.1), encoded by YALI0B02178g or YALI0F29337g. PMID 1859361. KEGG R00355. Reaction included due to bidirectional BLAST with S. cerevisiae gene, added by getModelFromHomology
- ATP + L-glutamate → ADP + L-gamma-glutamyl phosphate in the cytoplasm. glutamate 5-kinase (EC 2.7.2.11), encoded by YALI0A19206g. KEGG R00239. Reaction included due to orthology and bidirectional BLAST with S. cerevisiae gene, added by getModelFromHomology
- H+ + L-gamma-glutamyl phosphate + NADPH → L-glutamic 5-semialdehyde + NADP(+) + phosphate in the cytoplasm. glutamate-5-semialdehyde dehydrogenase (EC 1.2.1.41), encoded by YALI0E30481g. KEGG R03313. Reaction included due to orthology and bidirectional BLAST with S. cerevisiae gene, added by getModelFromHomology
- H2O + L-glutamic 5-semialdehyde + NAD ⇌ H+ + L-glutamate + NADH in the cytoplasm. L-Glutamate 5-semialdehyde:NAD+ oxidoreductase (EC 1.5.1.12), encoded by YALI0B09647g. Reaction included from KEGG
- acetaldehyde + H2O + NADP(+) → acetate + 2 H+ + NADPH in the cytoplasm. aldehyde dehydrogenase (acetaldehyde, NADP) (EC 1.2.1.4), encoded by YALI0C03025g or YALI0D07942g or YALI0E00264g or YALI0F04444g. PMID 15256563. KEGG R00711. Reaction included due to orthology with S. cerevisiae gene, added by getModelFromHomology
- H2O + indol-3-ylacetaldehyde + NADP(+) → 2 H+ + indole-3-acetate + NADPH in the cytoplasm. aldehyde dehydrogenase (indole-3-acetaldehyde, NADP) (EC 1.2.1.4), encoded by YALI0C03025g or YALI0D07942g or YALI0E00264g or YALI0F04444g. Reaction included due to orthology with S. cerevisiae gene, added by getModelFromHomology
- cytosine + H+ + H2O → ammonium + uracil in the cytoplasm. cytosine deaminase (EC 3.5.4.1), encoded by YALI0F22517g. Reaction included due to orthology with S. cerevisiae gene, added by getModelFromHomology
- 1-pyrroline-3-hydroxy-5-carboxylic acid + 2 H2O + NAD ⇌ erythro-4-hydroxy-L-glutamic acid + H+ + NADH in the mitochondrion. L-1-pyrroline-3-hydroxy-5-carboxylate dehydrogenase (EC 1.2.1.88), encoded by YALI0B09647g. KEGG R04444. Reaction included due to orthology and bidirectional BLAST with S. cerevisiae gene, added by getModelFromHomology
- H2O + L-4-hydroxyglutamic semialdehyde + NAD ⇌ erythro-4-hydroxy-L-glutamic acid + 2 H+ + NADH in the mitochondrion. L-4-hydroxyglutamate semialdehyde dehydrogenase (EC 1.2.1.88), encoded by YALI0B09647g. KEGG R05051. Reaction included due to orthology and bidirectional BLAST with S. cerevisiae gene, added by getModelFromHomology
- 2-oxoglutarate + erythro-4-hydroxy-L-glutamic acid → L-glutamate + 4-hydroxy-2-oxoglutarate in the mitochondrion. L-erythro-4-hydroxyglutamate:2-oxoglutarate aminotransferase (EC 2.6.1.1), encoded by YALI0B02178g or YALI0F29337g. Reaction included due to orthology with S. cerevisiae gene
- 1-pyrroline-5-carboxylate + 2 H2O + NAD ⇌ H+ + L-glutamate + NADH in the mitochondrion. 1-pyrroline-5-carboxylate dehydrogenase (EC 1.2.1.88), encoded by YALI0B09647g. PMID 387737. Reaction included due to orthology and bidirectional BLAST with S. cerevisiae gene, added by getModelFromHomology
- L-glutamate + oxaloacetate → 2-oxoglutarate + L-aspartate in the mitochondrion. aspartate transaminase (EC 2.6.1.1), encoded by YALI0B02178g or YALI0F29337g. PMID 1482685. KEGG R00355. Reaction included due to orthology with S. cerevisiae gene
- 2-oxoglutarate + erythro-4-hydroxy-L-glutamic acid → L-glutamate + 4-hydroxy-2-oxoglutarate in the cytoplasm. L-erythro-4-hydroxyglutamate:2-oxoglutarate aminotransferase (EC 2.6.1.1), encoded by YALI0B02178g or YALI0F29337g. Reaction included due to bidirectional BLAST with S. cerevisiae gene, added by getModelFromHomology
- 1-pyrroline-3-hydroxy-5-carboxylic acid + 2 H+ + NADPH → L-proline + NADP(+) in the cytoplasm. L-hydroxyproline reductase (NADP) (EC 1.5.1.2), encoded by YALI0B14399g. KEGG R03293. Reaction included due to orthology with S. cerevisiae gene, added by getModelFromHomology
- H2O + oxygen + N(1)-acetylspermine → hydrogen peroxide + 3-aminopropanal + N(1)-acetylspermidine in the cytoplasm. poylamine oxidase (EC 1.5.3.17), encoded by YALI0B23430g. PMID 12670477. Reaction curated in iYali4.0
- H2O + oxygen + N(1)-acetylspermidine → hydrogen peroxide + 3-aminopropanal + N-acetylputrescine in the cytoplasm. polyamine oxidase (EC 1.5.3.17), encoded by YALI0B23430g. PMID 12670477. Reaction curated in iYali4.0
- FAD + L-proline → 1-pyrroline-5-carboxylate + FADH2 in the mitochondrion. proline oxidase (NAD) (EC 1.5.5.2), encoded by YALI0B09625g. Reaction included due to orthology with S. cerevisiae gene, added by getModelFromHomology
- 1-pyrroline-5-carboxylate + 2 H+ + NADPH → L-proline + NADP(+) in the cytoplasm. pyrroline-5-carboxylate reductase (EC 1.5.1.2), encoded by YALI0B14399g. Reaction included due to orthology with S. cerevisiae gene, added by getModelFromHomology
- 2-oxoglutarate + L-aspartate ⇌ L-glutamate + oxaloacetate in the peroxisome. aspartate transaminase (EC 2.6.1.1), encoded by YALI0B02178g or YALI0F29337g. PMID 9288922. KEGG R00355. Reaction included due to bidirectional BLAST with S. cerevisiae gene, added by getModelFromHomology
- 3-(4-hydroxyphenyl)pyruvate + L-glutamate → 2-oxoglutarate + L-tyrosine in the peroxisome. tyrosine transaminase (EC 2.6.1.1), encoded by YALI0B02178g or YALI0F29337g. KEGG R00734. Reaction included due to bidirectional BLAST with S. cerevisiae gene, added by getModelFromHomology
- 2-oxoglutarate + erythro-4-hydroxy-L-glutamic acid → 4-hydroxy-2-oxoglutarate + L-glutamate in the peroxisome. L-erythro-4-hydroxyglutamate:2-oxoglutarate aminotransferase (EC 2.6.1.1), encoded by YALI0B02178g or YALI0F29337g. Reaction included due to bidirectional BLAST with S. cerevisiae gene, added by getModelFromHomology

Genes: YALI0B09647g, YALI0E20361g, YALI0C03025g, YALI0D07942g, YALI0E00264g, YALI0F04444g, YALI0E07535g, YALI0B02178g, YALI0F29337g, YALI0F22517g, YALI0A19206g, YALI0E30481g, YALI0B14399g, YALI0B11330g, YALI0C04433g, YALI0B23430g, YALI0B09625g, YALI0E04763g, YALI0E33143g